A KEGG organism pathway
Organism: Halorhabdus sp. BNX81 (Prokaryotes > Archaea > Methanobacteriota > Halorhabdus) (part 1 of 5)
The steps and any description are KEGG's general ones. This genome's genes are matched to them by orthology.

[Reaction sequence 1]
(1) Pyruvate <=> (S)-2-Acetolactate. (S)-2-Acetolactate + CO2 <=> 2 Pyruvate (R00226, EC 2.2.1.6). Catalysed by acetolactate synthase I/II/III large subunit: ilvB (HBNXHr_1943); acetolactate synthase I/III small subunit: ilvH (HBNXHr_1942).
(2) (S)-2-Acetolactate <=> 3-Hydroxy-3-methyl-2-oxobutanoic acid (R05071, EC 1.1.1.86). Catalysed by ketol-acid reductoisomerase: ilvC (HBNXHr_1941).
(3) 3-Hydroxy-3-methyl-2-oxobutanoic acid => (R)-2,3-Dihydroxy-3-methylbutanoate. (R)-2,3-Dihydroxy-3-methylbutanoate + NADP+ <=> 3-Hydroxy-3-methyl-2-oxobutanoic acid + NADPH + H+ (R04440, EC 1.1.1.86). Catalysed by ketol-acid reductoisomerase: ilvC.
- Alternative to steps 2-3: (S)-2-Acetolactate => (R)-2,3-Dihydroxy-3-methylbutanoate. (R)-2,3-Dihydroxy-3-methylbutanoate + NADP+ <=> (S)-2-Acetolactate + NADPH + H+ (R04439, EC 1.1.1.86). Catalysed by ketol-acid reductoisomerase: ilvC.
(4) (R)-2,3-Dihydroxy-3-methylbutanoate <=> 3-Methyl-2-oxobutanoic acid. (R)-2,3-Dihydroxy-3-methylbutanoate <=> 3-Methyl-2-oxobutanoic acid + H2O (R04441, EC 4.2.1.9). Catalysed by dihydroxy-acid dehydratase: ilvD (HBNXHr_0841), ilvD2 (HBNXHr_2201).
(5) 3-Methyl-2-oxobutanoic acid <=> L-Valine. L-Valine + 2-Oxoglutarate <=> 3-Methyl-2-oxobutanoic acid + L-Glutamate (R01214, EC 2.6.1.42). Catalysed by branched-chain amino acid aminotransferase: ilvE (HBNXHr_1629), ilvE2 (HBNXHr_2066), ilvE3 (HBNXHr_2495).
(6) New starting compound: 2-Oxobutanoate <=> (S)-2-Aceto-2-hydroxybutanoate. Pyruvate + 2-Oxobutanoate <=> (S)-2-Aceto-2-hydroxybutanoate + CO2 (R08648, EC 2.2.1.6). Catalysed by acetolactate synthase I/II/III large subunit: ilvB; acetolactate synthase I/III small subunit: ilvH.
(7) (S)-2-Aceto-2-hydroxybutanoate <=> (R)-3-Hydroxy-3-methyl-2-oxopentanoate (R05069, EC 1.1.1.86). Catalysed by ketol-acid reductoisomerase: ilvC.
(8) (R)-3-Hydroxy-3-methyl-2-oxopentanoate => (R)-2,3-Dihydroxy-3-methylpentanoate. (R)-2,3-Dihydroxy-3-methylpentanoate + NADP+ <=> (R)-3-Hydroxy-3-methyl-2-oxopentanoate + NADPH + H+ (R05068, EC 1.1.1.86). Catalysed by ketol-acid reductoisomerase: ilvC.
(9) (R)-2,3-Dihydroxy-3-methylpentanoate <=> (S)-3-Methyl-2-oxopentanoic acid. (R)-2,3-Dihydroxy-3-methylpentanoate <=> (S)-3-Methyl-2-oxopentanoic acid + H2O (R05070, EC 4.2.1.9). Catalysed by dihydroxy-acid dehydratase: ilvD, ilvD2.
(10) (S)-3-Methyl-2-oxopentanoic acid <=> L-Isoleucine. L-Isoleucine + 2-Oxoglutarate <=> (S)-3-Methyl-2-oxopentanoic acid + L-Glutamate (R02199, EC 2.6.1.42). Catalysed by branched-chain amino acid aminotransferase: ilvE, ilvE2, ilvE3.

[Reaction sequence 2]
(1) 5-Phospho-alpha-D-ribose 1-diphosphate + L-Glutamine <=> 5-Phosphoribosylamine. 5-Phosphoribosylamine + Diphosphate + L-Glutamate <=> L-Glutamine + 5-Phospho-alpha-D-ribose 1-diphosphate + H2O (R01072, EC 2.4.2.14). Catalysed by amidophosphoribosyltransferase: purF (HBNXHr_0918).
(2) 5-Phosphoribosylamine <=> 5'-Phosphoribosylglycinamide. ATP + 5-Phosphoribosylamine + Glycine <=> ADP + Orthophosphate + 5'-Phosphoribosylglycinamide (R04144, EC 6.3.4.13). Catalysed by phosphoribosylamine---glycine ligase: purD (HBNXHr_1077).
(3) 5'-Phosphoribosylglycinamide <=> 5'-Phosphoribosyl-N-formylglycinamide. 10-Formyltetrahydrofolate + 5'-Phosphoribosylglycinamide <=> Tetrahydrofolate + 5'-Phosphoribosyl-N-formylglycinamide (R04325, EC 2.1.2.2). Catalysed by phosphoribosylglycinamide/phosphoribosylaminoimidazolecarboxamide formyltransferase: purNH (HBNXHr_0985).
(4) 5'-Phosphoribosyl-N-formylglycinamide <=> 2-(Formamido)-N1-(5'-phosphoribosyl)acetamidine. ATP + 5'-Phosphoribosyl-N-formylglycinamide + L-Glutamine + H2O <=> ADP + Orthophosphate + 2-(Formamido)-N1-(5'-phosphoribosyl)acetamidine + L-Glutamate (R04463, EC 6.3.5.3). Catalysed by phosphoribosylformylglycinamidine synthase subunit PurS: purS (HBNXHr_2341); phosphoribosylformylglycinamidine synthase subunit PurQ / glutaminase: purQ (HBNXHr_2340); phosphoribosylformylglycinamidine synthase subunit PurL: purL (HBNXHr_1947).
(5) 2-(Formamido)-N1-(5'-phosphoribosyl)acetamidine <=> Aminoimidazole ribotide. ATP + 2-(Formamido)-N1-(5'-phosphoribosyl)acetamidine <=> ADP + Orthophosphate + Aminoimidazole ribotide (R04208, EC 6.3.3.1). Catalysed by phosphoribosylformylglycinamidine cyclo-ligase: purM (HBNXHr_1130).
(6) Aminoimidazole ribotide <=> 5-Carboxyamino-1-(5-phospho-D-ribosyl)imidazole. ATP + Aminoimidazole ribotide + HCO3- <=> ADP + Orthophosphate + 5-Carboxyamino-1-(5-phospho-D-ribosyl)imidazole (R07404, EC 6.3.4.18). Catalysed by 5-(carboxyamino)imidazole ribonucleotide synthase: purK (HBNXHr_0876).
(7) 5-Carboxyamino-1-(5-phospho-D-ribosyl)imidazole <=> 1-(5-Phospho-D-ribosyl)-5-amino-4-imidazolecarboxylate (R07405, EC 5.4.99.18). Catalysed by 5-(carboxyamino)imidazole ribonucleotide mutase: purE (HBNXHr_0877).
(8) 1-(5-Phospho-D-ribosyl)-5-amino-4-imidazolecarboxylate <=> 1-(5'-Phosphoribosyl)-5-amino-4-(N-succinocarboxamide)-imidazole. ATP + 1-(5-Phospho-D-ribosyl)-5-amino-4-imidazolecarboxylate + L-Aspartate <=> ADP + Orthophosphate + 1-(5'-Phosphoribosyl)-5-amino-4-(N-succinocarboxamide)-imidazole (R04591, EC 6.3.2.6). Catalysed by phosphoribosylaminoimidazole-succinocarboxamide synthase: purC (HBNXHr_2356).
(9) 1-(5'-Phosphoribosyl)-5-amino-4-(N-succinocarboxamide)-imidazole <=> 1-(5'-Phosphoribosyl)-5-amino-4-imidazolecarboxamide. 1-(5'-Phosphoribosyl)-5-amino-4-(N-succinocarboxamide)-imidazole <=> Fumarate + 1-(5'-Phosphoribosyl)-5-amino-4-imidazolecarboxamide (R04559, EC 4.3.2.2). Catalysed by adenylosuccinate lyase: purB (HBNXHr_1932).
(10) 1-(5'-Phosphoribosyl)-5-amino-4-imidazolecarboxamide <=> 1-(5'-Phosphoribosyl)-5-formamido-4-imidazolecarboxamide. 10-Formyltetrahydrofolate + 1-(5'-Phosphoribosyl)-5-amino-4-imidazolecarboxamide <=> Tetrahydrofolate + 1-(5'-Phosphoribosyl)-5-formamido-4-imidazolecarboxamide (R04560, EC 2.1.2.3). Catalysed by phosphoribosylglycinamide/phosphoribosylaminoimidazolecarboxamide formyltransferase: purNH.
(11) 1-(5'-Phosphoribosyl)-5-formamido-4-imidazolecarboxamide <=> IMP. IMP + H2O <=> 1-(5'-Phosphoribosyl)-5-formamido-4-imidazolecarboxamide (R01127, EC 3.5.4.10). Catalysed by IMP cyclohydrolase: purO (HBNXHr_0552).

[Reaction sequence 3]
(1) 5-Phospho-alpha-D-ribose 1-diphosphate <=> 1-(5-Phospho-D-ribosyl)-ATP. 1-(5-Phospho-D-ribosyl)-ATP + Diphosphate <=> ATP + 5-Phospho-alpha-D-ribose 1-diphosphate (R01071, EC 2.4.2.17). Catalysed by ATP phosphoribosyltransferase: hisG (HBNXHr_0107).
(2) 1-(5-Phospho-D-ribosyl)-ATP <=> Phosphoribosyl-AMP. 1-(5-Phospho-D-ribosyl)-ATP + H2O <=> Phosphoribosyl-AMP + Diphosphate (R04035, EC 3.6.1.31). Catalysed by phosphoribosyl-ATP pyrophosphohydrolase: hisI (HBNXHr_0208).
(3) Phosphoribosyl-AMP <=> 5-(5-Phospho-D-ribosylaminoformimino)-1-(5-phosphoribosyl)-imidazole-4-carboxamide. Phosphoribosyl-AMP + H2O <=> 5-(5-Phospho-D-ribosylaminoformimino)-1-(5-phosphoribosyl)-imidazole-4-carboxamide (R04037, EC 3.5.4.19). Catalysed by phosphoribosyl-AMP cyclohydrolase: hisI2 (HBNXHr_2713).
(4) 5-(5-Phospho-D-ribosylaminoformimino)-1-(5-phosphoribosyl)-imidazole-4-carboxamide <=> N-(5'-Phospho-D-1'-ribulosylformimino)-5-amino-1-(5''-phospho-D-ribosyl)-4-imidazolecarboxamide (R04640, EC 5.3.1.16). Catalysed by phosphoribosylformimino-5-aminoimidazole carboxamide ribotide isomerase: hisA (HBNXHr_2424).
(5) N-(5'-Phospho-D-1'-ribulosylformimino)-5-amino-1-(5''-phospho-D-ribosyl)-4-imidazolecarboxamide <=> D-erythro-1-(Imidazol-4-yl)glycerol 3-phosphate. N-(5'-Phospho-D-1'-ribulosylformimino)-5-amino-1-(5''-phospho-D-ribosyl)-4-imidazolecarboxamide + L-Glutamine <=> D-erythro-1-(Imidazol-4-yl)glycerol 3-phosphate + 1-(5'-Phosphoribosyl)-5-amino-4-imidazolecarboxamide + L-Glutamate (R04558, EC 4.3.2.10). Catalysed by imidazole glycerol-phosphate synthase subunit HisF: hisF (HBNXHr_1951); imidazole glycerol-phosphate synthase subunit HisH: hisH (HBNXHr_2721).
(6) D-erythro-1-(Imidazol-4-yl)glycerol 3-phosphate <=> 3-(Imidazol-4-yl)-2-oxopropyl phosphate. D-erythro-1-(Imidazol-4-yl)glycerol 3-phosphate <=> 3-(Imidazol-4-yl)-2-oxopropyl phosphate + H2O (R03457, EC 4.2.1.19). Catalysed by imidazoleglycerol-phosphate dehydratase: hisB (HBNXHr_2422).
(7) 3-(Imidazol-4-yl)-2-oxopropyl phosphate <=> L-Histidinol phosphate. L-Histidinol phosphate + 2-Oxoglutarate <=> 3-(Imidazol-4-yl)-2-oxopropyl phosphate + L-Glutamate (R03243, EC 2.6.1.9). Catalysed by histidinol-phosphate aminotransferase: hisC (HBNXHr_1198).
(8) L-Histidinol phosphate <=> L-Histidinol. L-Histidinol phosphate + H2O <=> L-Histidinol + Orthophosphate (R03013, EC 3.1.3.15). Catalysed by histidinol-phosphatase (PHP family): pol4 (HBNXHr_1250).
(9) L-Histidinol <=> L-Histidinal. L-Histidinol + NAD+ <=> L-Histidinal + NADH + H+ (R03012, EC 1.1.1.23). Catalysed by histidinol dehydrogenase: hisD (HBNXHr_1113).
(10) L-Histidinal <=> L-Histidine. L-Histidinal + H2O + NAD+ <=> L-Histidine + NADH + H+ (R01163, EC 1.1.1.23). Catalysed by histidinol dehydrogenase: hisD.

[Reaction sequence 4 (genes listed for only part of it)]
(1) Acetyl-CoA <=> Acetoacetyl-CoA. 2 Acetyl-CoA <=> CoA + Acetoacetyl-CoA (R00238, EC 2.3.1.9). Catalysed by acetyl-CoA C-acetyltransferase: atoB (HBNXHr_0987).
(2) Acetoacetyl-CoA + Acetyl-CoA <=> (S)-3-Hydroxy-3-methylglutaryl-CoA. (S)-3-Hydroxy-3-methylglutaryl-CoA + CoA <=> Acetyl-CoA + H2O + Acetoacetyl-CoA (R01978, EC 2.3.3.10). Catalysed by hydroxymethylglutaryl-CoA synthase: hmgB (HBNXHr_1801).
(3) (S)-3-Hydroxy-3-methylglutaryl-CoA <=> (R)-Mevalonate. (R)-Mevalonate + CoA + 2 NADP+ <=> (S)-3-Hydroxy-3-methylglutaryl-CoA + 2 NADPH + 2 H+ (R02082, EC 1.1.1.34). Catalysed by hydroxymethylglutaryl-CoA reductase (NADPH): hmg1 (HBNXHr_1292).
(4) (R)-Mevalonate <=> (R)-5-Phosphomevalonate. ATP + (R)-Mevalonate <=> ADP + (R)-5-Phosphomevalonate (R02245, EC 2.7.1.36). Catalysed by mevalonate kinase: mkv (HBNXHr_2479).
(5) (R)-5-Phosphomevalonate <=> trans-Anhydromevalonate 5-phosphate. (R)-5-Phosphomevalonate <=> trans-Anhydromevalonate 5-phosphate + H2O (R12894, EC 4.2.1.182). Catalysed by phosphomecalonate degydratase small subunit: HBNXHr_1966; phosphomecalonate degydratase large subunit: HBNXHr_1965.
(6) trans-Anhydromevalonate 5-phosphate <=> Isopentenyl phosphate. trans-Anhydromevalonate 5-phosphate <=> Isopentenyl phosphate + CO2 (R12895, EC 4.1.1.126). Catalysed by flavin prenyltransferase: ubiX (HBNXHr_1967); anhydromevalonate phosphate decarboxylase: ubiD (HBNXHr_1964).
- Alternative to steps 5-6: (R)-5-Phosphomevalonate <=> Isopentenyl phosphate. (R)-5-Phosphomevalonate + ATP <=> Isopentenyl phosphate + ADP + Orthophosphate + CO2 (R10561, EC 4.1.1.99). Catalysed by phosphomevalonate decarboxylase: mvaD (HBNXHr_0894).
(7) From the product of step 3: (R)-Mevalonate <=> (R)-Mevalonate 3-phosphate. Reaction R10779. No gene is listed for this step.
(8) (R)-Mevalonate 3-phosphate <=> (R)-Mevalonate 3,5-bisphosphate. Reaction R10780. No gene is listed for this step.
(9) (R)-Mevalonate 3,5-bisphosphate <=> Isopentenyl phosphate. Reaction R10781. No gene is listed for this step.
(10) Isopentenyl phosphate <=> Isopentenyl diphosphate. ATP + Isopentenyl phosphate <=> ADP + Isopentenyl diphosphate (R10093, EC 2.7.4.26). Catalysed by isopentenyl phosphate kinase: ipk (HBNXHr_2478).
(11) Isopentenyl diphosphate <=> Dimethylallyl diphosphate (R01123, EC 5.3.3.2). Catalysed by isopentenyl-diphosphate Delta-isomerase: idi (HBNXHr_1144).

[Reaction sequence 5]
(1) ADP <=> dADP. dADP + Thioredoxin disulfide + H2O <=> Thioredoxin + ADP (R02017, EC 1.17.4.1). Catalysed by ribonucleoside-diphosphate reductase alpha chain: nrdA (HBNXHr_0322), nrdA2 (HBNXHr_2221); ribonucleoside-diphosphate reductase beta chain: nrdB (HBNXHr_2222).
(2) dADP <=> dATP. ATP + dADP <=> ADP + dATP (R01137, EC 2.7.4.6). Catalysed by nucleoside-diphosphate kinase: ndk (HBNXHr_0835).
(3) New starting compound: GDP <=> dGDP. dGDP + Thioredoxin disulfide + H2O <=> GDP + Thioredoxin (R02019, EC 1.17.4.1). Catalysed by ribonucleoside-diphosphate reductase alpha chain: nrdA, nrdA2; ribonucleoside-diphosphate reductase beta chain: nrdB.
(4) dGDP <=> dGTP. ATP + dGDP <=> ADP + dGTP (R01857, EC 2.7.4.6). Catalysed by nucleoside-diphosphate kinase: ndk.
(5) New starting compound: CDP <=> dCDP. dCDP + Thioredoxin disulfide + H2O <=> Thioredoxin + CDP (R02024, EC 1.17.4.1). Catalysed by ribonucleoside-diphosphate reductase alpha chain: nrdA, nrdA2; ribonucleoside-diphosphate reductase beta chain: nrdB.
(6) dCDP <=> dCTP. ATP + dCDP <=> ADP + dCTP (R02326, EC 2.7.4.6). Catalysed by nucleoside-diphosphate kinase: ndk.
(7) New starting compound: UDP <=> dUDP. dUDP + Thioredoxin disulfide + H2O <=> Thioredoxin + UDP (R02018, EC 1.17.4.1). Catalysed by ribonucleoside-diphosphate reductase alpha chain: nrdA, nrdA2; ribonucleoside-diphosphate reductase beta chain: nrdB.
(8) dUDP <=> dUTP. ATP + dUDP <=> ADP + dUTP (R02331, EC 2.7.4.6). Catalysed by nucleoside-diphosphate kinase: ndk.

[Reaction sequence 6]
(1) 3-Methyl-2-oxobutanoic acid <=> 2-Dehydropantoate. 5,10-Methylenetetrahydrofolate + 3-Methyl-2-oxobutanoic acid + H2O <=> Tetrahydrofolate + 2-Dehydropantoate (R01226, EC 2.1.2.11). Catalysed by 3-methyl-2-oxobutanoate hydroxymethyltransferase: panB (HBNXHr_1502).
(2) 2-Dehydropantoate <=> (R)-Pantoate. (R)-Pantoate + NADP+ <=> 2-Dehydropantoate + NADPH + H+ (R02472, EC 1.1.1.169). Catalysed by 2-dehydropantoate 2-reductase: panE (HBNXHr_0702).
(3) (R)-Pantoate <=> (R)-4-Phosphopantoate. ATP + (R)-Pantoate <=> ADP + (R)-4-Phosphopantoate (R09378, EC 2.7.1.169). Catalysed by pantoate kinase: pok (HBNXHr_1842).
(4) (R)-4-Phosphopantoate <=> D-4'-Phosphopantothenate. ATP + (R)-4-Phosphopantoate + beta-Alanine <=> AMP + Diphosphate + D-4'-Phosphopantothenate (R09379, EC 6.3.2.36). Catalysed by 4-phosphopantoate---beta-alanine ligase: pps (HBNXHr_1843).
(5) D-4'-Phosphopantothenate <=> (R)-4'-Phosphopantothenoyl-L-cysteine. CTP + D-4'-Phosphopantothenate + L-Cysteine <=> CMP + Diphosphate + (R)-4'-Phosphopantothenoyl-L-cysteine (R04231, EC 6.3.2.5). Catalysed by phosphopantothenoylcysteine decarboxylase / phosphopantothenate---cysteine ligase: dfp (HBNXHr_1018).
(6) (R)-4'-Phosphopantothenoyl-L-cysteine <=> Pantetheine 4'-phosphate. (R)-4'-Phosphopantothenoyl-L-cysteine <=> Pantetheine 4'-phosphate + CO2 (R03269, EC 4.1.1.36). Catalysed by phosphopantothenoylcysteine decarboxylase / phosphopantothenate---cysteine ligase: dfp.
(7) Pantetheine 4'-phosphate <=> Dephospho-CoA. ATP + Pantetheine 4'-phosphate <=> Diphosphate + Dephospho-CoA (R03035, EC 2.7.7.3). Catalysed by pantetheine-phosphate adenylyltransferase: cab4 (HBNXHr_1160).
(8) Dephospho-CoA <=> CoA. GTP + Dephospho-CoA <=> GDP + CoA (R12608, EC 2.7.1.237). Catalysed by GTP-dependent dephospho-CoA kinase: HBNXHr_2369.

[Reaction sequence 7]
(1) Oxaloacetate + Acetyl-CoA <=> Citrate. Citrate + CoA <=> Acetyl-CoA + H2O + Oxaloacetate (R00351, EC 2.3.3.1, 2.3.3.5). Catalysed by citrate synthase: gltA2 (HBNXHr_2007); 2-methylcitrate synthase: gltA (HBNXHr_0102).
(2) Citrate <=> Isocitrate. Citrate <=> cis-Aconitate + H2O (R01325, EC 4.2.1.3). Catalysed by aconitate hydratase: acnA (HBNXHr_2687). Then: Isocitrate <=> cis-Aconitate + H2O (R01900, EC 4.2.1.3). Catalysed by aconitate hydratase: acnA. Alternatively: Citrate <=> Isocitrate (R01324, EC 4.2.1.3). Catalysed by aconitate hydratase: acnA.
(3) Isocitrate <=> 2-Oxoglutarate. Isocitrate + NADP+ <=> Oxalosuccinate + NADPH + H+ (R01899, EC 1.1.1.42). Catalysed by isocitrate dehydrogenase: icd (HBNXHr_1285). Then: Oxalosuccinate <=> 2-Oxoglutarate + CO2 (R00268, EC 1.1.1.42). Catalysed by isocitrate dehydrogenase: icd. Alternatively: Isocitrate + NADP+ <=> 2-Oxoglutarate + CO2 + NADPH + H+ (R00267, EC 1.1.1.42). Catalysed by isocitrate dehydrogenase: icd.

[Reaction sequence 8]
(1) Chorismate <=> Anthranilate. Chorismate + Ammonia <=> Anthranilate + Pyruvate + H2O (R00985, EC 4.1.3.27). Catalysed by anthranilate synthase component I: trpE (HBNXHr_0329), trpE2 (HBNXHr_2069); anthranilate synthase component II: trpG (HBNXHr_0328), trpG2 (HBNXHr_2068). Alternatively: Chorismate + L-Glutamine <=> Anthranilate + Pyruvate + L-Glutamate (R00986, EC 4.1.3.27). Catalysed by anthranilate synthase component I: trpE, trpE2; anthranilate synthase component II: trpG, trpG2.
(2) Anthranilate <=> N-(5-Phospho-D-ribosyl)anthranilate. N-(5-Phospho-D-ribosyl)anthranilate + Diphosphate <=> Anthranilate + 5-Phospho-alpha-D-ribose 1-diphosphate (R01073, EC 2.4.2.18). Catalysed by anthranilate phosphoribosyltransferase: trpD (HBNXHr_0331), trpD2 (HBNXHr_2734).
(3) N-(5-Phospho-D-ribosyl)anthranilate <=> 1-(2-Carboxyphenylamino)-1-deoxy-D-ribulose 5-phosphate (R03509, EC 5.3.1.24). Catalysed by phosphoribosylanthranilate isomerase: trpF (HBNXHr_0330).
(4) 1-(2-Carboxyphenylamino)-1-deoxy-D-ribulose 5-phosphate <=> Indoleglycerol phosphate. 1-(2-Carboxyphenylamino)-1-deoxy-D-ribulose 5-phosphate <=> Indoleglycerol phosphate + CO2 + H2O (R03508, EC 4.1.1.48). Catalysed by indole-3-glycerol phosphate synthase: trpC (HBNXHr_0425).
(5) Indoleglycerol phosphate <=> L-Tryptophan. L-Serine + Indoleglycerol phosphate <=> L-Tryptophan + D-Glyceraldehyde 3-phosphate + H2O (R02722, EC 4.2.1.20). Catalysed by tryptophan synthase alpha chain: trpA (HBNXHr_0423); tryptophan synthase beta chain: trpB (HBNXHr_0424), trpB2 (HBNXHr_1015).

[Reaction sequence 9]
(1) L-Glutamine <=> Carbamoyl phosphate. 2 ATP + L-Glutamine + HCO3- + H2O <=> 2 ADP + Orthophosphate + L-Glutamate + Carbamoyl phosphate (R00575, EC 6.3.5.5). Catalysed by carbamoyl-phosphate synthase large subunit: carB (HBNXHr_1403); carbamoyl-phosphate synthase small subunit: carA (HBNXHr_1146).
(2) Carbamoyl phosphate <=> N-Carbamoyl-L-aspartate. Carbamoyl phosphate + L-Aspartate <=> Orthophosphate + N-Carbamoyl-L-aspartate (R01397, EC 2.1.3.2). Catalysed by aspartate carbamoyltransferase catalytic subunit: pyrB (HBNXHr_1065); aspartate carbamoyltransferase regulatory subunit: pyrI (HBNXHr_1064).
(3) N-Carbamoyl-L-aspartate <=> (S)-Dihydroorotate. (S)-Dihydroorotate + H2O <=> N-Carbamoyl-L-aspartate (R01993, EC 3.5.2.3). Catalysed by dihydroorotase: pyrC (HBNXHr_0629).
(4) (S)-Dihydroorotate <=> Orotate. (S)-Dihydroorotate + Quinone <=> Orotate + Hydroquinone (R01868, EC 1.3.5.2). Catalysed by dihydroorotate dehydrogenase: pyrD (HBNXHr_2752).
(5) Orotate + 5-Phospho-alpha-D-ribose 1-diphosphate <=> Orotidine 5'-phosphate. Orotidine 5'-phosphate + Diphosphate <=> Orotate + 5-Phospho-alpha-D-ribose 1-diphosphate (R01870, EC 2.4.2.10). Catalysed by orotate phosphoribosyltransferase: pyrE (HBNXHr_2710).
(6) Orotidine 5'-phosphate <=> UMP. Orotidine 5'-phosphate <=> UMP + CO2 (R00965, EC 4.1.1.23). Catalysed by orotidine-5'-phosphate decarboxylase: pyrF (HBNXHr_0682).

[Reaction sequence 10]
(1) Glycerone phosphate <=> D-Glyceraldehyde 3-phosphate. D-Glyceraldehyde 3-phosphate <=> Glycerone phosphate (R01015, EC 5.3.1.1). Catalysed by triosephosphate isomerase (TIM): tpiA (HBNXHr_0753), tpiA2 (HBNXHr_1207).
(2) D-Glyceraldehyde 3-phosphate <=> 3-Phospho-D-glyceroyl phosphate. D-Glyceraldehyde 3-phosphate + Orthophosphate + NAD+ <=> 3-Phospho-D-glyceroyl phosphate + NADH + H+ (R01061, EC 1.2.1.12). Catalysed by glyceraldehyde 3-phosphate dehydrogenase (phosphorylating): gapA (HBNXHr_1998).
(3) 3-Phospho-D-glyceroyl phosphate <=> 3-Phospho-D-glycerate. ATP + 3-Phospho-D-glycerate <=> ADP + 3-Phospho-D-glyceroyl phosphate (R01512, EC 2.7.2.3). Catalysed by phosphoglycerate kinase: pgk (HBNXHr_1997).
(4) 3-Phospho-D-glycerate <=> 2-Phospho-D-glycerate. 2-Phospho-D-glycerate <=> 3-Phospho-D-glycerate (R01518, EC 5.4.2.12). Catalysed by 2,3-bisphosphoglycerate-independent phosphoglycerate mutase: gpmI (HBNXHr_0033).
(5) 2-Phospho-D-glycerate <=> Phosphoenolpyruvate. 2-Phospho-D-glycerate <=> Phosphoenolpyruvate + H2O (R00658, EC 4.2.1.11). Catalysed by enolase 1/2/3: eno (HBNXHr_2036).
(6) Phosphoenolpyruvate <=> Pyruvate. ATP + Pyruvate <=> ADP + Phosphoenolpyruvate (R00200, EC 2.7.1.40). Catalysed by pyruvate kinase: pyk (HBNXHr_0147).

[Reaction sequence 11]
(1) L-Aspartate <=> 4-Phospho-L-aspartate. ATP + L-Aspartate <=> ADP + 4-Phospho-L-aspartate (R00480, EC 2.7.2.4). Catalysed by aspartate kinase: lysC (HBNXHr_0367).
(2) 4-Phospho-L-aspartate <=> L-Aspartate 4-semialdehyde. L-Aspartate 4-semialdehyde + Orthophosphate + NADP+ <=> 4-Phospho-L-aspartate + NADPH + H+ (R02291, EC 1.2.1.11). Catalysed by aspartate-semialdehyde dehydrogenase: asd (HBNXHr_0823).
(3) L-Aspartate 4-semialdehyde <=> L-Homoserine. L-Homoserine + NAD+ <=> L-Aspartate 4-semialdehyde + NADH + H+ (R01773, EC 1.1.1.3). Catalysed by homoserine dehydrogenase: thrA (HBNXHr_0790). Alternatively: L-Homoserine + NADP+ <=> L-Aspartate 4-semialdehyde + NADPH + H+ (R01775, EC 1.1.1.3). Catalysed by homoserine dehydrogenase: thrA.
(4) L-Homoserine <=> O-Phospho-L-homoserine. ATP + L-Homoserine <=> ADP + O-Phospho-L-homoserine (R01771, EC 2.7.1.39). Catalysed by homoserine kinase: thrB (HBNXHr_1393).
(5) O-Phospho-L-homoserine <=> L-Threonine. O-Phospho-L-homoserine + H2O <=> L-Threonine + Orthophosphate (R01466, EC 4.2.3.1). Catalysed by threonine synthase: thrC (HBNXHr_0130), thrC2 (HBNXHr_0352), thrC3 (HBNXHr_1770).

[Reaction sequence 12]
(1) 5-Amino-6-(1-D-ribitylamino)uracil <=> 5-Amino-5-(4-hydroxybenzyl)-6-(D-ribitylimino)-5,6-dihydrouracil. 5-Amino-6-(1-D-ribitylamino)uracil + L-Tyrosine + S-Adenosyl-L-methionine <=> 5-Amino-5-(4-hydroxybenzyl)-6-(D-ribitylimino)-5,6-dihydrouracil + Iminoglycine + L-Methionine + 5'-Deoxyadenosine (R12161, EC 2.5.1.147). Catalysed by 5-amino-6-(D-ribitylamino)uracil---L-tyrosine 4-hydroxyphenyl transferase: cofH (HBNXHr_0304).
(2) 5-Amino-5-(4-hydroxybenzyl)-6-(D-ribitylimino)-5,6-dihydrouracil <=> 7,8-Didemethyl-8-hydroxy-5-deazariboflavin. 5-Amino-5-(4-hydroxybenzyl)-6-(D-ribitylimino)-5,6-dihydrouracil + S-Adenosyl-L-methionine <=> 7,8-Didemethyl-8-hydroxy-5-deazariboflavin + Ammonia + L-Methionine + 5'-Deoxyadenosine (R12162, EC 4.3.1.32). Catalysed by 7,8-didemethyl-8-hydroxy-5-deazariboflavin synthase: cofG (HBNXHr_0307).
(3) New starting compound: (2S)-2-Phospholactate <=> (2S)-Lactyl-2-diphospho-5'-guanosine. (2S)-2-Phospholactate + GTP <=> (2S)-Lactyl-2-diphospho-5'-guanosine + Diphosphate (R09397, EC 2.7.7.68). Catalysed by 2-phospho-L-lactate/phosphoenolpyruvate guanylyltransferase: cofC (HBNXHr_0309).
(4) (2S)-Lactyl-2-diphospho-5'-guanosine + 7,8-Didemethyl-8-hydroxy-5-deazariboflavin <=> Coenzyme F420-0. 7,8-Didemethyl-8-hydroxy-5-deazariboflavin + (2S)-Lactyl-2-diphospho-5'-guanosine <=> Coenzyme F420-0 + GMP (R09398, EC 2.7.8.28). Catalysed by LPPG:FO 2-phospho-L-lactate transferase: cofD (HBNXHr_0830).
(5) Coenzyme F420-0 <=> Coenzyme F420-1. Coenzyme F420-0 + GTP + L-Glutamate <=> Coenzyme F420-1 + GDP + Orthophosphate (R09399, EC 6.3.2.31). Catalysed by coenzyme F420-0:L-glutamate ligase / coenzyme F420-1:gamma-L-glutamate ligase: cofE (HBNXHr_0226).
(6) Coenzyme F420-1 <=> Coenzyme F420. Coenzyme F420-1 + GTP + L-Glutamate <=> Coenzyme F420 + GDP + Orthophosphate (R09400, EC 6.3.2.34). Catalysed by coenzyme F420-0:L-glutamate ligase / coenzyme F420-1:gamma-L-glutamate ligase: cofE.

[Reaction sequence 13]
(1) UDP <=> dUDP. Reaction R02018 (nrdA, nrdA2, nrdB), as in step 7 of reaction sequence 5.
(2) dUDP <=> dUTP. Reaction R02331 (ndk), as in step 8 of reaction sequence 5.
(3) dUTP <=> dUMP. dUTP + H2O <=> dUMP + Diphosphate (R02100, EC 3.6.1.23). Catalysed by dUTP diphosphatase: dut (HBNXHr_2688).
(4) dUMP <=> dTMP. 5,10-Methylenetetrahydrofolate + dUMP + NADPH + H+ <=> Tetrahydrofolate + dTMP + NADP+ (R06613, EC 2.1.1.148). Catalysed by thymidylate synthase (FAD): thyX (HBNXHr_1670).
(5) dTMP <=> dTDP. ATP + dTMP <=> ADP + dTDP (R02094, EC 2.7.4.9). Catalysed by dTMP kinase: tmk (HBNXHr_0313).
(6) dTDP <=> dTTP. ATP + dTDP <=> ADP + dTTP (R02093, EC 2.7.4.6). Catalysed by nucleoside-diphosphate kinase: ndk.

[Reaction sequence 14]
(1) Lycopene <=> Dihydroisopentenyldehydrorhodopin. Dimethylallyl diphosphate + Lycopene + H2O <=> Dihydroisopentenyldehydrorhodopin + Diphosphate (R12285, EC 2.5.1.150). Catalysed by lycopene elongase/hydratase (dihydrobisanhydrobacterioruberin-forming): lyeJ (HBNXHr_2178).
(2) Dihydroisopentenyldehydrorhodopin <=> Isopentenyldehydrorhodopin. Dihydroisopentenyldehydrorhodopin + Acceptor <=> Isopentenyldehydrorhodopin + Reduced acceptor (R12708, EC 1.3.99.37). Catalysed by 1-hydroxy-2-isopentenylcarotenoid 3,4-desaturase: crtD (HBNXHr_1237), crtD2 (HBNXHr_2179).
(3) Isopentenyldehydrorhodopin <=> Dihydrobisanhydrobacterioruberin. Dimethylallyl diphosphate + Isopentenyldehydrorhodopin + H2O <=> Dihydrobisanhydrobacterioruberin + Diphosphate (R12286, EC 2.5.1.150). Catalysed by lycopene elongase/hydratase (dihydrobisanhydrobacterioruberin-forming): lyeJ.
(4) Dihydrobisanhydrobacterioruberin <=> Bisanhydrobacterioruberin. Dihydrobisanhydrobacterioruberin + Acceptor <=> Bisanhydrobacterioruberin + Reduced acceptor (R12709, EC 1.3.99.37). Catalysed by 1-hydroxy-2-isopentenylcarotenoid 3,4-desaturase: crtD, crtD2.
(5) Bisanhydrobacterioruberin <=> Monoanhydrobacterioruberin. Monoanhydrobacterioruberin <=> Bisanhydrobacterioruberin + H2O (R12712, EC 4.2.1.161). Catalysed by bisanhydrobacterioruberin hydratase: cruF (HBNXHr_2177).
(6) Monoanhydrobacterioruberin <=> Bacterioruberin. Bacterioruberin <=> Monoanhydrobacterioruberin + H2O (R12711, EC 4.2.1.161). Catalysed by bisanhydrobacterioruberin hydratase: cruF.

[Reaction sequence 15]
(1) UMP <=> UDP. ATP + UMP <=> ADP + UDP (R00158, EC 2.7.4.22). Catalysed by uridylate kinase: pyrH (HBNXHr_2530).
(2) UDP <=> UTP. ATP + UDP <=> ADP + UTP (R00156, EC 2.7.4.6). Catalysed by nucleoside-diphosphate kinase: ndk.
(3) UTP <=> CTP. ATP + UTP + Ammonia <=> ADP + Orthophosphate + CTP (R00571, EC 6.3.4.2). Catalysed by CTP synthase: pyrG (HBNXHr_1136). Alternatively: ATP + UTP + L-Glutamine + H2O <=> ADP + Orthophosphate + CTP + L-Glutamate (R00573, EC 6.3.4.2). Catalysed by CTP synthase: pyrG.
(4) CTP <=> CDP. ATP + CDP <=> ADP + CTP (R00570, EC 2.7.4.6). Catalysed by nucleoside-diphosphate kinase: ndk.

[Reaction sequence 16]
(1) D-Fructose 6-phosphate + D-Glyceraldehyde 3-phosphate <=> D-Erythrose 4-phosphate + D-Xylulose 5-phosphate (R01067, EC 2.2.1.1). Catalysed by transketolase: tktA1 (HBNXHr_0748), tktA2 (HBNXHr_0749).
(2) D-Erythrose 4-phosphate + D-Fructose 6-phosphate <=> Sedoheptulose 7-phosphate + D-Glyceraldehyde 3-phosphate. Sedoheptulose 7-phosphate + D-Glyceraldehyde 3-phosphate <=> D-Erythrose 4-phosphate + D-Fructose 6-phosphate (R08575, EC 2.2.1.2). Catalysed by transaldolase: talA (HBNXHr_0750).
(3) Sedoheptulose 7-phosphate + D-Glyceraldehyde 3-phosphate <=> D-Ribose 5-phosphate + D-Xylulose 5-phosphate (R01641, EC 2.2.1.1). Catalysed by transketolase: tktA1, tktA2.
(4) D-Xylulose 5-phosphate <=> D-Ribulose 5-phosphate. D-Ribulose 5-phosphate <=> D-Xylulose 5-phosphate (R01529, EC 5.1.3.1). Catalysed by ribulose-phosphate 3-epimerase: rpe (HBNXHr_0767).
(5) D-Ribulose 5-phosphate <=> D-Ribose 5-phosphate. D-Ribose 5-phosphate <=> D-Ribulose 5-phosphate (R01056, EC 5.3.1.6). Catalysed by ribose 5-phosphate isomerase A: rpiA (HBNXHr_0769).

Name of this pathway: Metabolic pathways - Halorhabdus sp. BNX81
KEGG pathway habn01100
Class: Pathway map
